GLY transport in Acinetobacter baumannii strain 470.2423
Subsystem of iCN718 strain model 470.2423, a genome-scale metabolic model of Acinetobacter baumannii strain 470.2423. It holds 3 reactions.

1. Glycine transport via ABC system
   ATP C10H12N5O13P3 [cytosol] + Glycine [extracellular space] + H2O [cytosol] → ADP C10H12N5O10P2 [cytosol] + Glycine [cytosol] + H+ [cytosol] + Phosphate [cytosol]

2. Glycine reversible transport via proton symport
   Glycine [extracellular space] + H+ [extracellular space] → Glycine [cytosol] + H+ [cytosol]

3. Glycine transport via sodium symport
   Glycine [extracellular space] + Sodium [extracellular space] → Glycine [cytosol] + Sodium [cytosol]